Nicotinate and nicotinamide metabolism in Bifidobacterium pseudocatenulatum
Subsystem of Bifidobacterium_pseudocatenulatum (ChildrenGutMicrobialGEMs), a genome-scale metabolic model of Bifidobacterium pseudocatenulatum. It holds 10 reactions.

reaction | equation | compartment | EC | gene rule | PMID
Nicotinamide amidohydrolase | H2O + Nicotinamide => NH3 + Niacin | cyrosol | 3.5.1.19 | - | -
Nicotinate D-ribonucleotide:pyrophosphate phosphoribosyltransferase | PPi + Nicotinate ribonucleotide <=> H+ + PRPP + Niacin | cyrosol | 2.4.2.11 | - | -
Nicotinate-nucleotide:pyrophosphate phosphoribosyltransferase | 2 H+ + PRPP + Quinolinate => PPi + CO2 + Nicotinate ribonucleotide | cyrosol | 2.4.2.19 | unknown gene | -
ATP:nicotinamide-nucleotide adenylyltransferase | ATP + Nicotinate ribonucleotide <=> PPi + Deamido-NAD | cyrosol | 2.7.7.1 | - | -
Deamino-NAD+:ammonia ligase (AMP-forming) | ATP + NH3 + Deamido-NAD => PPi + NAD + AMP | cyrosol | 6.3.1.5 | - | -
Deamido-NAD+:L-glutamine amido-ligase (AMP-forming) | ATP + H2O + L-Glutamine + Deamido-NAD => PPi + NAD + L-Glutamate + AMP | cyrosol | 6.3.5.1 | - | -
NADPH:NAD+ oxidoreductase (B-specific) | NADPH + NAD <=> NADP + NADH | cyrosol | 1.6.1.1 | - | -
ATP:N-ribosylnicotinamide 5'-phosphotransferase | ATP + N-Ribosylnicotinamide <=> ADP + Nicotinamide ribonucleotide | cyrosol | 2.7.1.22 | - | -
ATP:nicotinamide-nucleotide adenylyltransferase | ATP + Nicotinamide ribonucleotide <=> PPi + NAD | cyrosol | 2.7.7.1 | - | -
ATP:NAD+ 2'-phosphotransferase | ATP + NAD <=> ADP + NADP | cyrosol | 2.7.1.23 | - | -